One subsystem of Achromobacter xylosoxidans GCF_001541435.1 (cristalzucsd/Achromobacter_xylosoxidans), a genome-scale metabolic model of Achromobacter xylosoxidans: 9 reactions and 8 genes.
The model file names no subsystems; reactions are grouped by the subsystem or pathway that their identifiers have in BiGG, VMH, KEGG or MetaCyc, so a group may be only a fragment of its pathway.

1. Alanine racemase, EC 5.1.1.1
   L-Alanine <=> D-Alanine  (cytoplasm)
   Genes: G_WP_060721506__46__1 [WP_060721506.1] or G_WP_060720504__46__1 [WP_060720504.1]

2. D-Amino acid dehydrogenase, EC 1.4.99.1
   H2O + D-Alanine + Flavin adenine dinucleotide oxidized => Flavin adenine dinucleotide reduced + Ammonium + Pyruvate  (cytoplasm)
   Genes: I6I48_RS19075 [WP_006385299.1]

3. L-alanine transaminase, EC 2.6.1.2
   2-Oxoglutarate + L-Alanine <=> L-Glutamate + Pyruvate  (cytoplasm)
   Genes: G_WP_054443042__46__1 [WP_054443042.1]

4. Aspartate transaminase, EC 2.6.1.1
   2-Oxoglutarate + L-Aspartate <=> L-Glutamate + Oxaloacetate  (cytoplasm)
   Genes: G_WP_006386178__46__1 [WP_006386178.1] or G_WP_006386178__46__1 [WP_006386178.1]

5. L-asparaginase, EC 3.5.1.38, 3.5.5.4, 3.5.1.1
   H2O + L-Asparagine => Ammonium + L-Aspartate  (periplasm)
   Genes: G_WP_053498929__46__1 [WP_053498929.1]

6. Asparagine synthetase, EC 6.3.1.1, 6.3.5.4
   L-Aspartate + Ammonium + ATP => H+ + Diphosphate + AMP + L-Asparagine  (cytoplasm)
   Genes: G_WP_060721383__46__1 [WP_060721383.1]

7. L-asparaginase, EC 3.5.1.38, 3.5.5.4, 3.5.1.1
   H2O + L-Asparagine => L-Aspartate + Ammonium  (cytoplasm)
   Genes: G_WP_053498929__46__1 [WP_053498929.1]

8. Asparagine synthase (glutamine-hydrolysing), EC 6.3.5.4
   L-Aspartate + ATP + L-Glutamine + H2O => H+ + Diphosphate + L-Glutamate + AMP + L-Asparagine  (cytoplasm)
   Genes: G_WP_060721383__46__1 [WP_060721383.1]

9. L-aspartase, EC 4.3.1.1
   L-Aspartate => Ammonium + Fumarate  (cytoplasm)
   Genes: fumC [WP_006388898.1]

Genes: G_WP_060721506__46__1, G_WP_060720504__46__1, G_WP_054443042__46__1, G_WP_006386178__46__1, I6I48_RS19075, G_WP_060721383__46__1, G_WP_053498929__46__1, fumC

Subsystem: Alanine and Aspartate Metabolism